ARA (lmarmiesse/TIMViz): gluconeogenesis I
Organism: Arabidopsis thaliana
12 reactions and 75 genes.

1. MALIC-NAD-RXN (MALIC_NAD_RXN), EC 1.1.1.38
   NAD+ + (S)-malate → pyruvate + NADH + CO2  (cytosol)

2. PEPSYNTH-RXN (PEPSYNTH_RXN), EC 2.7.9.2
   H2O + pyruvate + ATP → 2 H+ + phosphoenolpyruvate + AMP + pI  (cytosol)

3. 2PGADEHYDRAT-RXN (_2PGADEHYDRAT_RXN), EC 4.2.1.11
   2-phospho-D-glycerate ⇌ H2O + phosphoenolpyruvate  (cytosol)
   Genes: ENOC [AT2G29560] or LOS2 [AT2G36530] or ENO1 [AT1G74030] or ENOC [AT2G29560] or LOS2 [AT2G36530] or ENO1 [AT1G74030] or ENOC [AT2G29560] or LOS2 [AT2G36530] or ENO1 [AT1G74030] or ENOC [AT2G29560] or LOS2 [AT2G36530] or ENO1 [AT1G74030] or ENOC [AT2G29560] or LOS2 [AT2G36530] or ENO1 [AT1G74030] or ENOC [AT2G29560] or LOS2 [AT2G36530] or ENO1 [AT1G74030]

4. F16BDEPHOS-RXN (F16BDEPHOS_RXN), EC 3.1.3.11
   H2O + fructose-1,6-bisphosphate → D-fructose 6-phosphate + pI  (cytosol)
   Genes: AT5G64380 or GQT-118 or HCEF1 [AT3G54050] or FBP [AT1G43670] or AT5G64380 or GQT-118 or HCEF1 [AT3G54050] or FBP [AT1G43670] or AT5G64380 or GQT-118 or HCEF1 [AT3G54050] or FBP [AT1G43670] or AT5G64380 or GQT-118 or HCEF1 [AT3G54050] or FBP [AT1G43670]

5. glucose-6-phosphate isomerase (PGLUCISOM_RXN), EC 5.3.1.9
   β-D-glucose 6-phosphate ⇌ D-fructose 6-phosphate  (cytosol)
   Genes: GQT-2415 or AT5G42740 or PGI1 [AT4G24620] or GQT-2415 or AT5G42740 or PGI1 [AT4G24620] or GQT-2415 or AT5G42740 or PGI1 [AT4G24620] or GQT-2415 or AT5G42740 or PGI1 [AT4G24620] or GQT-2415 or AT5G42740 or PGI1 [AT4G24620] or GQT-2415 or AT5G42740 or PGI1 [AT4G24620]

6. GAPOXNPHOSPHN-RXN (GAPOXNPHOSPHN_RXN), EC 1.2.1.12
   NAD+ + D-glyceraldehyde 3-phosphate + pI ⇌ H+ + NADH + 1,3-bisphospho-D-glycerate  (cytosol)
   Genes: PRK [AT1G32060] or GAPC2 [AT1G13440] or CP12-2 [AT3G62410] or GQT-2695 or GQT-2594 or GAPA-2 [AT1G12900] or GAPA [AT3G26650] or GAPB [AT1G42970] or GAPA-2 [AT1G12900] or GAPB [AT1G42970] or GAPA [AT3G26650] or GAPC1 [AT3G04120] or GAPCP-1 [AT1G79530] or GAPCP-2 [AT1G16300] or PRK [AT1G32060] or GAPC2 [AT1G13440] or CP12-2 [AT3G62410] or GQT-2695 or GQT-2594 or GAPA-2 [AT1G12900] or GAPA [AT3G26650] or GAPB [AT1G42970] or GAPA-2 [AT1G12900] or GAPB [AT1G42970] or GAPA [AT3G26650] or GAPC1 [AT3G04120] or GAPCP-1 [AT1G79530] or GAPCP-2 [AT1G16300] or PRK [AT1G32060] or GAPC2 [AT1G13440] or CP12-2 [AT3G62410] or GQT-2695 or GQT-2594 or GAPA-2 [AT1G12900] or GAPA [AT3G26650] or GAPB [AT1G42970] or GAPA-2 [AT1G12900] or GAPB [AT1G42970] or GAPA [AT3G26650] or GAPC1 [AT3G04120] or GAPCP-1 [AT1G79530] or GAPCP-2 [AT1G16300] or PRK [AT1G32060] or GAPC2 [AT1G13440] or CP12-2 [AT3G62410] or GQT-2695 or GQT-2594 or GAPA-2 [AT1G12900] or GAPA [AT3G26650] or GAPB [AT1G42970] or GAPA-2 [AT1G12900] or GAPB [AT1G42970] or GAPA [AT3G26650] or GAPC1 [AT3G04120] or GAPCP-1 [AT1G79530] or GAPCP-2 [AT1G16300] or PRK [AT1G32060] or GAPC2 [AT1G13440] or CP12-2 [AT3G62410] or GQT-2695 or GQT-2594 or GAPA-2 [AT1G12900] or GAPA [AT3G26650] or GAPB [AT1G42970] or GAPA-2 [AT1G12900] or GAPB [AT1G42970] or GAPA [AT3G26650] or GAPC1 [AT3G04120] or GAPCP-1 [AT1G79530] or GAPCP-2 [AT1G16300]

7. PHOSGLYPHOS-RXN (PHOSGLYPHOS_RXN), EC 2.7.2.3
   3-phospho-D-glycerate + ATP ⇌ ADP + 1,3-bisphospho-D-glycerate  (cytosol)
   Genes: PGK1 [AT3G12780] or AT1G56190 or GQT-1441 or GQT-675 or PGK [AT1G79550] or PGK1 [AT3G12780] or AT1G56190 or GQT-1441 or GQT-675 or PGK [AT1G79550] or PGK1 [AT3G12780] or AT1G56190 or GQT-1441 or GQT-675 or PGK [AT1G79550] or PGK1 [AT3G12780] or AT1G56190 or GQT-1441 or GQT-675 or PGK [AT1G79550] or PGK1 [AT3G12780] or AT1G56190 or GQT-1441 or GQT-675 or PGK [AT1G79550] or PGK1 [AT3G12780] or AT1G56190 or GQT-1441 or GQT-675 or PGK [AT1G79550]

8. MALATE-DEH-RXN (MALATE_DEH_RXN), EC 1.1.1.37
   NAD+ + (S)-malate ⇌ H+ + oxaloacetate + NADH  (cytosol)
   Genes: c-NAD-MDH2 [AT5G43330] or c-NAD-MDH1 [AT1G04410] or c-NAD-MDH3 [AT5G56720] or GQT-2283 or GQT-2011 or GQT-2010 or GQT-2009 or G-15177 or G-15187 or mMDH1 [AT1G53240] or PMDH1 [AT2G22780] or mMDH2 [AT3G15020] or MDH [AT3G47520] or PMDH2 [AT5G09660] or c-NAD-MDH2 [AT5G43330] or c-NAD-MDH1 [AT1G04410] or c-NAD-MDH3 [AT5G56720] or GQT-2283 or GQT-2011 or GQT-2010 or GQT-2009 or G-15177 or G-15187 or mMDH1 [AT1G53240] or PMDH1 [AT2G22780] or mMDH2 [AT3G15020] or MDH [AT3G47520] or PMDH2 [AT5G09660] or c-NAD-MDH2 [AT5G43330] or c-NAD-MDH1 [AT1G04410] or c-NAD-MDH3 [AT5G56720] or GQT-2283 or GQT-2011 or GQT-2010 or GQT-2009 or G-15177 or G-15187 or mMDH1 [AT1G53240] or PMDH1 [AT2G22780] or mMDH2 [AT3G15020] or MDH [AT3G47520] or PMDH2 [AT5G09660] or c-NAD-MDH2 [AT5G43330] or c-NAD-MDH1 [AT1G04410] or c-NAD-MDH3 [AT5G56720] or GQT-2283 or GQT-2011 or GQT-2010 or GQT-2009 or G-15177 or G-15187 or mMDH1 [AT1G53240] or PMDH1 [AT2G22780] or mMDH2 [AT3G15020] or MDH [AT3G47520] or PMDH2 [AT5G09660] or c-NAD-MDH2 [AT5G43330] or c-NAD-MDH1 [AT1G04410] or c-NAD-MDH3 [AT5G56720] or GQT-2283 or GQT-2011 or GQT-2010 or GQT-2009 or G-15177 or G-15187 or mMDH1 [AT1G53240] or PMDH1 [AT2G22780] or mMDH2 [AT3G15020] or MDH [AT3G47520] or PMDH2 [AT5G09660] or c-NAD-MDH2 [AT5G43330] or c-NAD-MDH1 [AT1G04410] or c-NAD-MDH3 [AT5G56720] or GQT-2283 or GQT-2011 or GQT-2010 or GQT-2009 or G-15177 or G-15187 or mMDH1 [AT1G53240] or PMDH1 [AT2G22780] or mMDH2 [AT3G15020] or MDH [AT3G47520] or PMDH2 [AT5G09660] or c-NAD-MDH2 [AT5G43330] or c-NAD-MDH1 [AT1G04410] or c-NAD-MDH3 [AT5G56720] or GQT-2283 or GQT-2011 or GQT-2010 or GQT-2009 or G-15177 or G-15187 or mMDH1 [AT1G53240] or PMDH1 [AT2G22780] or mMDH2 [AT3G15020] or MDH [AT3G47520] or PMDH2 [AT5G09660]

9. PEPCARBOXYKIN-RXN (PEPCARBOXYKIN_RXN), EC 4.1.1.49
   oxaloacetate + ATP → ADP + phosphoenolpyruvate + CO2  (cytosol)
   Genes: PPCK2 [AT3G04530] or PCK2 [AT5G65690] or PPCK1 [AT1G08650] or GQT-1447 or PCK1 [AT4G37870]

10. MALIC-NADP-RXN (MALIC_NADP_RXN), EC 1.1.1.40
   (S)-malate + NADP+ → NADPH + pyruvate + CO2  (cytosol)
   Genes: AT5G58330 or GQT-2580 or GQT-2579 or NADP-ME3 [AT5G25880] or NADP-ME2 [AT5G11670] or NADP-ME1 [AT2G19900] or NADP-ME4 [AT1G79750]

11. F16ALDOLASE-RXN (F16ALDOLASE_RXN), EC 4.1.2.13
   fructose-1,6-bisphosphate ⇌ dihydroxyacetone phosphate + D-glyceraldehyde 3-phosphate  (cytosol)
   Genes: FBA6 [AT2G36460] or FBA1 [AT2G21330] or FBA2 [AT4G38970] or FBA8 [AT3G52930] or FBA4 [AT5G03690] or GQT-2817 or GQT-2393 or GQT-2338 or GQT-2337 or GQT-1888 or GQT-1484 or FBA5 [AT4G26530] or FBA7 [AT4G26520] or PDE345 [AT2G01140] or FBA6 [AT2G36460] or FBA1 [AT2G21330] or FBA2 [AT4G38970] or FBA8 [AT3G52930] or FBA4 [AT5G03690] or GQT-2817 or GQT-2393 or GQT-2338 or GQT-2337 or GQT-1888 or GQT-1484 or FBA5 [AT4G26530] or FBA7 [AT4G26520] or PDE345 [AT2G01140] or FBA6 [AT2G36460] or FBA1 [AT2G21330] or FBA2 [AT4G38970] or FBA8 [AT3G52930] or FBA4 [AT5G03690] or GQT-2817 or GQT-2393 or GQT-2338 or GQT-2337 or GQT-1888 or GQT-1484 or FBA5 [AT4G26530] or FBA7 [AT4G26520] or PDE345 [AT2G01140] or FBA6 [AT2G36460] or FBA1 [AT2G21330] or FBA2 [AT4G38970] or FBA8 [AT3G52930] or FBA4 [AT5G03690] or GQT-2817 or GQT-2393 or GQT-2338 or GQT-2337 or GQT-1888 or GQT-1484 or FBA5 [AT4G26530] or FBA7 [AT4G26520] or PDE345 [AT2G01140] or FBA6 [AT2G36460] or FBA1 [AT2G21330] or FBA2 [AT4G38970] or FBA8 [AT3G52930] or FBA4 [AT5G03690] or GQT-2817 or GQT-2393 or GQT-2338 or GQT-2337 or GQT-1888 or GQT-1484 or FBA5 [AT4G26530] or FBA7 [AT4G26520] or PDE345 [AT2G01140] or FBA6 [AT2G36460] or FBA1 [AT2G21330] or FBA2 [AT4G38970] or FBA8 [AT3G52930] or FBA4 [AT5G03690] or GQT-2817 or GQT-2393 or GQT-2338 or GQT-2337 or GQT-1888 or GQT-1484 or FBA5 [AT4G26530] or FBA7 [AT4G26520] or PDE345 [AT2G01140]

12. 3PGAREARR-RXN (_3PGAREARR_RXN), EC 5.4.2.1
   3-phospho-D-glycerate ⇌ 2-phospho-D-glycerate  (cytosol)
   Genes: iPGAM1 [AT1G09780] or iPGAM2 [AT3G08590] or AT1G22170 or PGM [AT1G78050] or AT3G50520 or GQT-2343 or AT3G30841 or AT5G04120 or AT4G09520 or iPGAM1 [AT1G09780] or iPGAM2 [AT3G08590] or AT1G22170 or PGM [AT1G78050] or AT3G50520 or GQT-2343 or AT3G30841 or AT5G04120 or AT4G09520 or iPGAM1 [AT1G09780] or iPGAM2 [AT3G08590] or AT1G22170 or PGM [AT1G78050] or AT3G50520 or GQT-2343 or AT3G30841 or AT5G04120 or AT4G09520 or iPGAM1 [AT1G09780] or iPGAM2 [AT3G08590] or AT1G22170 or PGM [AT1G78050] or AT3G50520 or GQT-2343 or AT3G30841 or AT5G04120 or AT4G09520 or iPGAM1 [AT1G09780] or iPGAM2 [AT3G08590] or AT1G22170 or PGM [AT1G78050] or AT3G50520 or GQT-2343 or AT3G30841 or AT5G04120 or AT4G09520 or iPGAM1 [AT1G09780] or iPGAM2 [AT3G08590] or AT1G22170 or PGM [AT1G78050] or AT3G50520 or GQT-2343 or AT3G30841 or AT5G04120 or AT4G09520

Genes: GQT-2415, AT5G42740, PGI1, AT5G58330, GQT-2580, GQT-2579, NADP-ME3, NADP-ME2, NADP-ME1, NADP-ME4, ENOC, LOS2, ENO1, FBA6, FBA1, FBA2, FBA8, FBA4, GQT-2817, GQT-2393, GQT-2338, GQT-2337, GQT-1888, GQT-1484, FBA5, FBA7, PDE345, PRK, GAPC2, CP12-2, GQT-2695, GQT-2594, GAPA-2, GAPA, GAPB, GAPC1, GAPCP-1, GAPCP-2, PGK1, AT1G56190, GQT-1441, GQT-675, PGK, iPGAM1, iPGAM2, AT1G22170, PGM, AT3G50520, GQT-2343, AT3G30841, AT5G04120, AT4G09520, c-NAD-MDH2, c-NAD-MDH1, c-NAD-MDH3, GQT-2283, GQT-2011, GQT-2010, GQT-2009, G-15177, G-15187, mMDH1, PMDH1, mMDH2, MDH, PMDH2, AT5G64380, GQT-118, HCEF1, FBP, PPCK2, PCK2, PPCK1, GQT-1447, PCK1